One subsystem of AGORA2 Escherichia coli FRIK523, a genome-scale metabolic model of Escherichia coli FRIK523, version 2.01: 11 reactions and 10 genes.

1. 1-Phosphatidyl-1D-Myo-Inositol-3, 4-Bisphosphate 4-Phosphohydrolase, EC 3.1.3.66
   H2O + 1-phosphatidyl-1D-myo-inositol 3,4-bisphosphate(5-) -> 1-phosphatidyl-1D-myo-inositol 3-phosphate(3-) + phosphate  (cytosol)
   Genes: BC86_RS28255

2. Inositol-1, 4, 5-Trisphosphate 3-Kinase
   ATP + 1D-myo-inositol 1,4,5-trisphosphate(6-) -> ADP + H+ + 1D-myo-inositol 1,3,4,5-tetrakisphosphate(8-)  (cytosol)
   Genes: WP_000570541.1 or BC86_RS06735

3. Inositol-1, 3, 4, 5-Trisphosphate 5-Phosphatase
   H2O + 1D-myo-inositol 1,3,4,5-tetrakisphosphate(8-) -> 1D-myo-inositol 1,3,4-trisphosphate(6-) + phosphate  (cytosol)
   Genes: WP_000589487.1

4. Inositol-1, 4, 5-Trisphosphate 5-Phosphatase
   H2O + 1D-myo-inositol 1,4,5-trisphosphate(6-) -> (1R,2R,3R,4R,5R,6S)-2,3,5,6-tetrahydroxy-4-(phosphonatooxy)cyclohexyl phosphate + phosphate  (cytosol)
   Genes: WP_000589487.1

5. Myo-Inositol 1-Phosphatase, EC 3.1.3.25
   H2O + 1D-myo-inositol 1-phosphate(2-) -> myo-inositol + phosphate  (cytosol)
   Genes: BC86_RS18980

6. Inositol-3, 4-Bisphosphate 4-Phosphatase, EC 3.1.3.66
   H2O + 1D-myo-Inositol 3,4-bisphosphate -> 1D-myo-inositol 3-phosphate(2-) + phosphate  (cytosol)
   Genes: BC86_RS28255

7. Myo-Inositol 3-Phosphatase, EC 3.1.3.25
   H2O + 1D-myo-inositol 3-phosphate(2-) -> myo-inositol + phosphate  (cytosol)
   Genes: BC86_RS18980

8. Myo-Inositol 4-Phosphatase, EC 3.1.3.25
   H2O + 1D-myo-inositol 4-phosphate(2-) -> myo-inositol + phosphate  (cytosol)
   Genes: BC86_RS18980

9. myo-Inositol-hexakisphosphate 6-phosphohydrolase
   H2O + myo-inositol hexakisphosphate(12-) <-> myo-inositol 1,3,4,5,6-pentakisphosphate(10-) + phosphate  (cytosol)
   Genes: BC86_RS29105 or WP_001132955.1

10. Phosphatidylinositol-3,4,5-trisphosphate 3-phosphohydrolase
   H2O + 1-phosphatidyl-1D-myo-inositol 3,4,5-trisphosphate(7-) <-> phosphatidylinositol 4,5-bisphosphate + phosphate  (cytosol)
   Genes: WP_000491488.1

11. ATP:1-phosphatidyl-1D-myo-inositol-4-phosphate 5-phosphotransferase
   ATP + 1-phosphatidyl-1D-myo-inositol 4-phosphate(3-) <-> ADP + H+ + phosphatidylinositol 4,5-bisphosphate  (cytosol)
   Genes: WP_000193393.1 or WP_000818618.1

Subsystem: Inositol phosphate metabolism